SRR9205593.asm1 (Gibbons-Lab/2021_microbiome_course_data): Xenobiotic tolerance
Organism: an organism or community that the file does not name
11 reactions and 5 genes.
The model file names no subsystems; reactions are grouped by the subsystem or pathway that their identifiers have in BiGG, VMH, KEGG or MetaCyc, so a group may be only a fragment of its pathway.

- H+ + 2 NADPH + 2 4 6 Trinitrotoluene => 4 Hydroxylamino 2 6 dinitrotoluene + H2O + 2 NADP+ in the cytosol. TNT nitroreductase 4 Hydroxylamino 2 6 dinitrotoluene, encoded by k141_47_78 or k141_72_54.
- 4 Hydroxylamino 2 6 dinitrotoluene + 2 4 6 trinitrotoluene Meisenheimer dihydride complex => N N bis 3 5 dinitrotolyl amine + H2O + Nitrite in the cytosol. 2 4 6 dinitrotoluene meisenheimer dihydrideTNT derived hydroxylamines condensation, spontaneous (no gene).
- N N bis 3 5 dinitrotolyl amine [cytosol] + H+ [periplasm] => N N bis 3 5 dinitrotolyl amine [extracellular space] + H+ [cytosol]. N N bis 3 5 dinitrotolyl  amine extrusion pump, encoded by k141_24_42 and k141_45_90 and k141_90_159.
- H+ + 2 NADH + 2 4 6 Trinitrotoluene => 4 Hydroxylamino 2 6 dinitrotoluene + H2O + 2 NAD+ in the cytosol. TNT nitroreductase 4 Hydroxylamino 2 6 dinitrotoluene, encoded by k141_47_78.
- H+ + 2 NADPH + 2 4 6 Trinitrotoluene => 2 Hydroxylamino 4 6 dinitrotoluene + H2O + 2 NADP+ in the cytosol. TNT nitroreductase 2 Hydroxylamino 4 6 dinitrotoluene, encoded by k141_47_78.
- 2 Hydroxylamino 4 6 dinitrotoluene + 2 4 6 trinitrotoluene Meisenheimer dihydride complex => N 2 methyl 3 5 dinitrophenyl 4 methyl 3 5 dinitroaniline + H2O + Nitrite in the cytosol. 2 4 6 dinitrotoluene meisenheimer dihydrideTNT derived hydroxylamines condensation, spontaneous (no gene).
- N 2 methyl 3 5 dinitrophenyl 4 methyl 3 5 dinitroaniline [cytosol] + H+ [periplasm] => N 2 methyl 3 5 dinitrophenyl 4 methyl 3 5 dinitroaniline [extracellular space] + H+ [cytosol]. N  2 methyl 3 5 dinitrophenyl  4 methyl 3 5 dinitroaniline extrusion pump, encoded by k141_24_42 and k141_45_90 and k141_90_159.
- H+ + 2 NADH + 2 4 6 Trinitrotoluene => 2 Hydroxylamino 4 6 dinitrotoluene + H2O + 2 NAD+ in the cytosol. TNT nitroreductase 2 Hydroxylamino 4 6 dinitrotoluene, encoded by k141_47_78.
- H+ + NADPH + 2 2 4 6 Trinitrotoluene => NADP+ + 2 2 4 6 Trinitrotoluene Meisenheimer monohydride complex in the cytosol. TNT nitroreductase Meisenheimer monohydride complex forming, no gene assigned.
- H+ + NADPH + 2 2 4 6 Trinitrotoluene Meisenheimer monohydride complex => NADP+ + 2 2 4 6 trinitrotoluene Meisenheimer dihydride complex in the cytosol. TNT nitroreductase Meisenheimer dihydride complex forming, no gene assigned.
- H+ [periplasm] + 2 4 6 Trinitrotoluene [cytosol] => H+ [cytosol] + 2 4 6 Trinitrotoluene [extracellular space]. 2 4 6 trinitrotoluene extrusion pump, encoded by k141_24_42 and k141_45_90 and k141_90_159.

Genes: k141_24_42, k141_45_90, k141_90_159, k141_47_78, k141_72_54